One subsystem of iCHO3K_cho_generic (LewisLabUCSD/iCHO3K), a genome-scale metabolic model of an organism or community that the file does not name: 69 reactions and 47 genes.

- h2o + n2-acetyl-l-ornithine → acetate + ornithine in the cytosol. acetylornithine deacetylase (EC 3.5.1.14, 3.5.1.16), encoded by 100765707.
- h2o + n-acetyl-l-asparagine ⇌ l-asparagine + acetate in the cytosol. RE2644, encoded by 100763612.
- l-argininium(1+) + glycine ⇌ ornithine + guanidinoacetate in the cytosol. glycine amidinotransferase (c) (EC 2.1.4.1), encoded by 100771783.
- s-adenosyl-l-methionine + guanidinoacetate ⇌ proton + s-adenosyl-l-homocysteine + creatine cytosol in the cytosol. guanidinoacetate N-methyltransferase (c) (EC 2.1.1.2), encoded by 100755964.
- atp c10h12n5o13p3 + creatine cytosol ⇌ proton + adp c10h12n5o10p2 + phosphocreatine in the cytosol. ATP Creatine kinase (c) (EC 2.7.3.2), encoded by 100774847 or 100754895 or 118237687.
- phosphocreatine → phosphate + creatinine in the cytosol. Creatinine synthase, no gene assigned.
- creatine cytosol [cytosol] → creatine cytosol [mitochondrion]. Creatine transport to/from mitochondria via diffusion, no gene assigned.
- atp c10h12n5o13p3 + creatine cytosol ⇌ proton + adp c10h12n5o10p2 + phosphocreatine in the mitochondrion. ATP Creatine kinase (EC 2.7.3.2), encoded by 100752172 or 100754659.
- phosphocreatine [mitochondrion] → phosphocreatine [cytosol]. Phosphocreatine transport to/from mitochondria via diffusion, no gene assigned.
- proton + ornithine → co2 + putrescine in the cytosol. Ornithine Decarboxylase (EC 4.1.1.17), encoded by 100751960.
- s-adenosylmethioninamine + putrescine ⇌ proton + 5-methylthioadenosine + spermidine in the cytosol. GapFill-R01920 (EC 2.5.1.16), encoded by 100756588.
- h2o + o2 + spermidine → ammonium + hydrogen peroxide + spermidine monoaldehyde 2 in the cytosol. RE0689, encoded by 100762926.
- h2o + o2 + spermidine monoaldehyde 2 → ammonium + hydrogen peroxide + spermidine dialdehyde in the cytosol. RE0690, encoded by 100762926.
- h2o + nicotinamide adenine dinucleotide + spermidine monoaldehyde 2 ⇌ 2 proton + nicotinamide adenine dinucleotide - reduced + isoputreanine in the cytosol. RE2334, no gene assigned.
- h2o + o2 + spermidine → ammonium + hydrogen peroxide + spermidine monoaldehyde 1 in the cytosol. RE0828, encoded by 100762926.
- h2o + nicotinamide adenine dinucleotide + spermidine monoaldehyde 1 ⇌ 2 proton + nicotinamide adenine dinucleotide - reduced + putreanine in the cytosol. RE2333, no gene assigned.
- h2o + o2 + spermidine monoaldehyde 1 → ammonium + hydrogen peroxide + spermidine dialdehyde in the cytosol. RE3367, encoded by 100771382 or 100763954 or 100762926.
- acetyl-coa + spermidine ⇌ proton + coenzyme a + n8-acetylspermidine in the cytosol. RE1235, no gene assigned.
- nicotinamide adenine dinucleotide + spermidine ⇌ proton + nicotinamide adenine dinucleotide - reduced + dehydrospermidine in the cytosol. RE1897 (EC 2.5.1.46), encoded by 100755665.
- dehydrospermidine ⇌ 1 3 diaminopropane c3h12n2 + 1-pyrrolinium in the cytosol. dehydrospermidine:N-4-aminobutylidenetransferase, encoded by 100755665.
- spermidine + l-lysinium(1+) ⇌ 1 3 diaminopropane c3h12n2 + deoxyhypusine in the cytosol. Deoxyhypusine Synthase, encoded by 100755665.
- 4-aminobutanal ⇌ h2o + 1-pyrrolinium in the cytosol. 4-Aminobutanal dehydratase (EC 2.6.1.82), no gene assigned.
- s-adenosylmethioninamine + spermidine → proton + 5-methylthioadenosine + spermine c10h30n4 in the cytosol. spermine synthase (EC 2.5.1.16, 2.5.1.22), encoded by 100753198 or 100769680 or 100765797 or 100769528.
- h2o + o2 + spermine c10h30n4 → ammonium + hydrogen peroxide + spermine monoaldehyde in the cytosol. RE0688, encoded by 100762926.
- h2o + o2 + spermine monoaldehyde → ammonium + hydrogen peroxide + spermine dialdehyde in the cytosol. RE0827, encoded by 100762926.
- h2o + nicotinamide adenine dinucleotide + spermine monoaldehyde ⇌ 2 proton + nicotinamide adenine dinucleotide - reduced + spermic acid 1 in the cytosol. RE2335, no gene assigned.
- proton + nicotinamide adenine dinucleotide phosphate - reduced + n-acetyl-l-gamma-glutamyl phosphate(3-) → nicotinamide adenine dinucleotide phosphate + phosphate + 2-acetamido-5-oxopentanoate in the mitochondrion. N-acetyl-g-glutamyl-phosphate reductase, irreversible, mitochondrial (EC 1.2.1.38), no gene assigned.
- l-argininium(1+) + h2o → ornithine + urea ch4n2o in the cytosol. arginase (EC 3.5.3.1), encoded by 100750727 or 100760459.
- urea ch4n2o [cytosol] ⇌ urea ch4n2o [mitochondrion]. Urea transport via diffusion, encoded by 100772598.
- h2o + l-argininium(1+) → urea ch4n2o + ornithine in the mitochondrion. arginase (m) (EC 3.5.3.1), encoded by 100760459.
- glycine + l-argininium(1+) ⇌ ornithine + guanidinoacetic acid in the mitochondrion. glycine amidinotransferase (EC 2.1.4.1), encoded by 100771783.
- carbamoyl phosphate + ornithine → proton + phosphate + l-citrulline in the mitochondrion. ornithine carbamoyltransferase, irreversible (EC 2.1.3.3), encoded by 100761890.
- 2-oxoglutarate + ornithine ⇌ l-glutamate(1-) + l-glutamate 5-semialdehyde in the mitochondrion. ornithine transaminase reversible (m) (EC 2.6.1.13), encoded by 100771896.
- h2o + nicotinamide adenine dinucleotide + l-glutamate 5-semialdehyde → 2 proton + l-glutamate(1-) + nicotinamide adenine dinucleotide - reduced in the mitochondrion. L-Glutamate 5-semialdehyde:NAD+ oxidoreductase Arginine and proline metabolism EC:1.5.1.12 (EC 1.2.1.88), encoded by 100764994.
- acetyl-coa + l-glutamate(1-) → coenzyme a + proton + n-acetyl-l-glutamate in the mitochondrion. N-acteylglutamate synthase, mitochondrial (EC 2.3.1.1), encoded by 100752620.
- l-glutamate(1-) + atp c10h12n5o13p3 → adp c10h12n5o10p2 + l-glutamate 5-phosphate in the mitochondrion. glutamate 5-kinase (m) (EC 2.7.2.11), encoded by 100755485.
- proton + nicotinamide adenine dinucleotide phosphate - reduced + l-glutamate 5-phosphate → nicotinamide adenine dinucleotide phosphate + phosphate + l-glutamate 5-semialdehyde in the mitochondrion. glutamate-5-semialdehyde dehydrogenase (m) (EC 1.2.1.41), encoded by 100755485.
- h2o + co2 ⇌ proton + bicarbonate in the cytosol. HCO3 equilibration reaction (EC 4.2.1.1), encoded by 100774844 or 100774549 or 100772227 or 100771949 or 100760390 or 100769849 or 100772435 or 100760677.
- co2 + h2o ⇌ proton + bicarbonate in the extracellular space. HCO3 equilibration reaction, extracellular (EC 4.2.1.1), encoded by 100752607 or 100756257 or 100754196.
- h2o + co2 ⇌ proton + bicarbonate in the mitochondrion. HCO3 equilibration reaction, mitochondrial (EC 4.2.1.1), encoded by 100755419 or 100768750.
- 2 proton + nicotinamide adenine dinucleotide - reduced + 1-pyrroline-5-carboxylate → nicotinamide adenine dinucleotide + l-proline in the cytosol. pyrroline-5-carboxylate reductase (EC 1.5.1.2, 1.5.99.8), encoded by 100751666 or 100758600.
- h2o + ammonium + co2 + 2 atp c10h12n5o13p3 → 3 proton + 2 adp c10h12n5o10p2 + carbamoyl phosphate + phosphate in the mitochondrion. Carbon-Dioxide:Ammonia Ligase (ADP-Forming, Carbamate-Phosphorylating), encoded by 100760467.
- o2 + h2o + spermine c10h30n4 → spermine monoaldehyde + hydrogen peroxide + ammonium in the extracellular space. RE0688, encoded by 100771382 or 100763954 or 100762926.
- o2 + h2o + spermine monoaldehyde → hydrogen peroxide + ammonium + spermine dialdehyde in the extracellular space. RE0827, encoded by 100771382 or 100763954 or 100762926.
- h2o + o2 + spermine(4+) → hydrogen peroxide + ammonium + spermine monoaldehyde in the peroxisome. RE0688, encoded by 100763954.
- h2o + o2 + spermine monoaldehyde → hydrogen peroxide + ammonium + spermine dialdehyde in the peroxisome. RE0827, encoded by 100763954.
- o2 + h2o + spermidine → hydrogen peroxide + ammonium + spermidine monoaldehyde 2 in the extracellular space. RE0689, encoded by 100771382 or 100763954 or 100762926.
- o2 + h2o + spermidine monoaldehyde 2 → hydrogen peroxide + ammonium + spermidine dialdehyde in the extracellular space. RE0690, encoded by 100771382 or 100763954 or 100762926.
- o2 + h2o + spermidine → hydrogen peroxide + ammonium + spermidine monoaldehyde 1 in the extracellular space. RE0828, encoded by 100771382 or 100763954 or 100762926.
- o2 + h2o + spermidine monoaldehyde 1 → hydrogen peroxide + ammonium + spermidine dialdehyde in the extracellular space. RE3367, encoded by 100771382 or 100763954.
- acetyl-coa + spermine(4+) ⇌ proton + coenzyme a + n(1)-acetylsperminium(3+) in the peroxisome. RE1238 (EC 2.3.1.57), no gene assigned.
- h2o + o2 + n(1)-acetylsperminium(3+) → hydrogen peroxide + spermidine + 3-acetamidopropanal in the peroxisome. RE1539 (EC 1.5.3.13, 1.5.3.17), encoded by 100754371.
- h2o + o2 + spermidine → hydrogen peroxide + ammonium + spermidine monoaldehyde 2 in the peroxisome. RE0689, encoded by 100763954.
- h2o + o2 + spermidine monoaldehyde 2 → hydrogen peroxide + ammonium + spermidine dialdehyde in the peroxisome. RE0690, encoded by 100763954.
- h2o + o2 + spermidine → hydrogen peroxide + ammonium + spermidine monoaldehyde 1 in the peroxisome. RE0828, encoded by 100763954.
- h2o + o2 + spermidine monoaldehyde 1 → hydrogen peroxide + ammonium + spermidine dialdehyde in the peroxisome. RE3367, encoded by 100763954.
- h2o + o2 + n(1),n(12)-diacetylsperminium(2+) → hydrogen peroxide + n(1)-acetylspermidinium(2+) + 3-acetamidopropanal in the peroxisome. RE1538 (EC 1.5.3.13), encoded by 100754371.
- h2o + o2 + n(1)-acetylspermidinium(2+) → hydrogen peroxide + 3-acetamidopropanal + 1,4-butanediammonium in the peroxisome. RE1537 (EC 1.5.3.13, 1.5.3.17), encoded by 100754371.
- l-asparagine + acetyl-coa ⇌ coenzyme a + proton + n-acetyl-l-asparagine in the mitochondrion. RE2032, encoded by 100752620.
- gama-l-glutamyl-l-alpha-aminobutyrate ⇌ (s)-2-aminobutanoate + 5-oxoproline in the cytosol. RE2040, no gene assigned.
- gama-glutamylglutathione ⇌ reduced glutathione + 5-oxoproline in the cytosol. RE2041, no gene assigned.
- 2-oxoglutarate + (s)-2-aminobutanoate ⇌ l-glutamate(1-) + 2-oxobutanoate in the cytosol. RE2034 (EC 2.6.1.42), no gene assigned.
- flavin adenine dinucleotide oxidized + sarcosine c3h7no2 + 5,6,7,8-tetrahydrofolate → glycine + flavin adenine dinucleotide reduced + 5,10-methylenetetrahydrofolate in the mitochondrion. Sarcosine dehydrogenase (m), encoded by 100761121.
- l-glutamine + pyruvate → l-alanine + 2-oxoglutaramate in the cytosol. glutamine-pyruvate aminotransferase (EC 2.6.1.15), no gene assigned.
- pyruvate + l-glutamine → l-alanine + 2-oxoglutaramate in the mitochondrion. glutamine-pyruvate aminotransferase (mitochondrial) (EC 2.6.1.15), no gene assigned.
- h2o + 2-oxoglutaramate → ammonium + 2-oxoglutarate in the mitochondrion. 2-Oxoglutaramate amidohydrolase (mitochondrial) (EC 3.5.1.111, 3.5.1.3), encoded by 100756446.
- acetyl-coa + n(1)-acetylsperminium(3+) ⇌ proton + coenzyme a + n(1),n(12)-diacetylsperminium(2+) in the cytosol. N(Alpha)-Acetyltransferase, no gene assigned.
- h2o + o2 + n(1),n(12)-diacetylsperminium(2+) → hydrogen peroxide + n1-acetylspermidine + 3-acetamidopropanal in the cytosol. N1,N12-diacetylspermine Oxidase (EC 1.5.3.13), encoded by 100763379.
- acetyl-coa + n1-acetylspermidine ⇌ proton + coenzyme a + n1,n8-diacetylspermidine in the cytosol. RE1236, no gene assigned.

Genes: 100752620, 100765707, 100750727, 100760459, 100752172, 100754659, 100774847, 100754895, 118237687, 100755485, 100755964, 100771783, 100774844, 100774549, 100772227, 100771949, 100760390, 100769849, 100772435, 100760677, 100752607, 100756257, 100754196, 100755419, 100768750, 100761890, 100751960, 100771896, 100751666, 100758600, 100760467, 100764994, 100762926, 100771382, 100763954, 100754371, 100755665, 100763612, 100761121, 100756588, 100753198, 100769680, 100765797, 100769528, 100772598, 100756446, 100763379

Subsystem: UREA CYCLE